One subsystem of Gut microbiome atlas model msp_0706, a genome-scale metabolic model of Dorea sp. Marseille-P4003 (metagenomic species pangenome msp_0706): 3 reactions.
The model file names no subsystems; reactions are grouped by the subsystem or pathway that their identifiers have in BiGG, VMH, KEGG or MetaCyc, so a group may be only a fragment of its pathway.

1. L-Glutamate racemase, EC 5.1.1.3
   L-Glutamate ⇌ D-Glutamate  (cytosol)

2. UDP-N-acetylmuramoyl-L-alanine:D-glutamate ligase(ADP-forming), EC 6.3.2.9
   ATP + D-Glutamate + UDP-N-acetylmuramoyl-L-alanine → ADP + Phosphate + H+ + UDP-N-acetylmuramoyl-L-alanyl-D-glutamate  (cytosol)

3. UDP-N-acetylmuramate:L-alanine ligase (ADP-forming), EC 6.3.2.8
   ATP + L-Alanine + UDP-MurNAc → ADP + Phosphate + H+ + UDP-N-acetylmuramoyl-L-alanine  (cytosol)

Subsystem: D-Glutamine and D-glutamate metabolism